Lysine metabolism in Pseudomonas putida S16
Subsystem of AGORA2 Pseudomonas putida S16, a genome-scale metabolic model of Pseudomonas putida S16, version 2.01. It holds 19 reactions and 18 genes.
Reactions are grouped by the subsystem they have in other AGORA2 strains.

1. Delta1-piperideine-2-carboxylate reductase, EC 1.5.1.21
   L-pipecolic acid + NAD+ ⇌ 1-piperideine-2-carboxylate + H+ + NADH  (cytoplasm)
   Genes: PPS_RS15915
   MetaNetX MNXR68120

2. Delta1-piperideine-2-carboxylate reductase, EC 1.5.1.21
   L-pipecolic acid + NADP+ ⇌ 1-piperideine-2-carboxylate + H+ + NADPH  (cytoplasm)
   Genes: PPS_RS15915
   MetaNetX MNXR68119

3. 4-hydroxy-tetrahydrodipicolinate synthase
   L-Aspartate 4-semialdehyde + Pyruvate ⇌ 4-hydroxy-tetrahydrodipicolinate + H2O + H+  (cytoplasm)
   Genes: 1042876.5.1648.peg or 1042876.5.2218.peg or 1042876.5.2369.peg or 1042876.5.4062.peg

4. 4-hydroxy-tetrahydrodipicolinate reductase
   4-hydroxy-tetrahydrodipicolinate + H+ + NADH ⇌ H2O + NAD+ + 2,3,4,5-Tetrahydrodipicolinate  (cytoplasm)
   Genes: 1042876.5.4650.peg

5. tetrahydrodipicolinate succinylase, EC 2.3.1.117
   H2O + Succinyl-CoA + 2,3,4,5-Tetrahydrodipicolinate → CoA + N-Succinyl-2-L-amino-6-oxoheptanedioate  (cytoplasm)
   Genes: 1042876.5.1187.peg
   MetaNetX MNXR5036

6. succinyldiaminopimelate transaminase, EC 2.6.1.17
   2-Oxoglutarate + N-Succinyl-LL-2,6-diaminoheptanedioate ⇌ L-glutamate + N-Succinyl-2-L-amino-6-oxoheptanedioate  (cytoplasm)
   Genes: 1042876.5.1190_9.peg
   MetaNetX MNXR32377

7. 5-aminopentanoate:2-oxoglutarate aminotransferase, EC 2.6.1.48
   5-Aminopentanoate + 2-Oxoglutarate ⇌ L-glutamate + 5-Oxopentanoate  (cytoplasm)
   MetaNetX MNXR30727

8. glutarate-semialdehyde:NAD+ oxidoreductase, EC 1.2.1.20
   H2O + NAD+ + 5-Oxopentanoate ⇌ Glutarate + 2 H+ + NADH  (cytoplasm)
   Genes: PPS_RS01020
   MetaNetX MNXR4009

9. glutaryl-CoA synthetase, EC 6.2.1.6
   ATP + CoA + Glutarate → ADP + glutaryl-CoA(5-) + phosphate  (cytoplasm)

10. N-acetyl-L,L-diaminopimelate deacetylase, EC 3.5.1.47
   H2O + N6-Acetyl-LL-2,6-diaminoheptanedioate ⇌ LL-2,6-Diaminoheptanedioate + Acetate  (cytoplasm)
   Genes: 1042876.5.5169_17.peg
   MetaNetX MNXR6536

11. diaminopimelate epimerase, EC 5.1.1.7
   LL-2,6-Diaminoheptanedioate ⇌ meso-2,6-Diaminoheptanedioate  (cytoplasm)
   Genes: PPS_RS26195
   MetaNetX MNXR1432

12. diaminopimelate decarboxylase, EC 4.1.1.20
   meso-2,6-Diaminoheptanedioate + H+ → CO2 + L-lysine  (cytoplasm)
   Genes: 1042876.5.2676_22.peg or 1042876.5.709_22.peg
   MetaNetX MNXR1430

13. L-Lysine:oxygen 2-oxidoreductase (decarboxylating)
   L-lysine + O2 → 5-Aminopentanamide + CO2 + H2O  (cytoplasm)
   Genes: PPS_RS01915
   MetaNetX MNXR3347

14. 5-Aminopentanamide amidohydrolase, EC 3.5.1.30
   5-Aminopentanamide + H2O → 5-Aminopentanoate + Ammonium  (cytoplasm)
   Genes: PPS_RS01910
   MetaNetX MNXR93751

15. lysine decarboxylase, EC 4.1.1.18
   H+ + L-lysine → 1,5-Diaminopentane + CO2  (cytoplasm)
   Genes: PPS_RS18345
   MetaNetX MNXR3346

16. Cadaverine aminotranferase
   1,5-Diaminopentane + 2-Oxoglutarate → L-glutamate + H2O + H+ + Piperideine  (cytoplasm)

17. Piperideine dehydrogenase, EC 1.5.1
   2 H2O + NAD+ + Piperideine → 5-Aminopentanoate + H+ + NADH  (cytoplasm)

18. L-pipecolate oxidase (1.5.3.7)
   L-pipecolic acid + O2 → Hydrogen peroxide + H+ + 1-piperideine-6-carboxylate  (cytoplasm)
   Genes: PPS_RS26330
   MetaNetX MNXR3261

19. succinyl-diaminopimelate desuccinylase, EC 3.5.1.18
   H2O + N-Succinyl-LL-2,6-diaminoheptanedioate → LL-2,6-Diaminoheptanedioate + Succinate  (cytoplasm)
   Genes: 1042876.5.1182.peg
   MetaNetX MNXR4792